Diaphorobacter-nitroreducens (paromita98/RECONSTRUCTION-OF-GENOME-SCALE-METABOLIC-MODEL): Amaryllidacea alkaloids biosynthesis
Organism: Diaphorobacter nitroreducens
8 reactions and 3 genes.

- H+ + L-Tyrosine -> CO2 + Tyramine in the cytosol. L-tyrosine carboxy-lyase (tyramine-forming) (EC 4.1.1.28, 4.1.1.25), no gene assigned. KEGG R00736; MetaNetX MNXR104990.
- ATP + CoA + 4-Coumarate -> PPi + H+ + AMP + 4-Coumaroyl-CoA in the cytosol. 4-Coumarate:CoA ligase (AMP-forming) (EC 6.2.1.12), no gene assigned. KEGG R01616; MetaNetX MNXR94998.
- ATP + CoA + Caffeate -> PPi + H+ + AMP + Caffeoyl-CoA in the cytosol. Caffeate:CoA ligase (AMP-forming) (EC 6.2.1.12), no gene assigned. KEGG R01943; MetaNetX MNXR96446.
- H+ + L-Dopa -> CO2 + Dopamine in the cytosol. 3,4-Dihydroxy-L-phenylalanine carboxy-lyase (EC 4.1.1.28, 4.1.1.25), no gene assigned. KEGG R02080; MetaNetX MNXR107302.
- ATP + CoA + Ferulate -> PPi + H+ + AMP + Feruloyl-CoA in the cytosol. Ferulate:CoA ligase (AMP-forming) (EC 6.2.1.34), encoded by NZ_CP016278_1_2143657_2142227 or NZ_CP016278_1_2519788_2518409 or NZ_CP016278_1_3089015_3087606. KEGG R02194; MetaNetX MNXR99582.
- ATP + CoA + Sinapate -> PPi + H+ + AMP + Sinapoyl-CoA in the cytosol. Sinapate:CoA ligase (AMP-forming) (EC 6.2.1.12), no gene assigned. KEGG R02221; MetaNetX MNXR107386.
- ATP + CoA + (E)-Cinnamate -> PPi + H+ + AMP + Cinnamoyl-CoA in the cytosol. trans-Cinnamate:CoA ligase (AMP-forming) (EC 6.2.1.12), no gene assigned. KEGG R02255; MetaNetX MNXR107411.
- ATP + CoA + 5-Hydroxyferulate -> PPi + AMP + 5-Hydroxyferuloyl-CoA in the cytosol. 4-coumarate:CoA ligase (AMP-forming) (EC 6.2.1.12), no gene assigned. KEGG R06583; MetaNetX MNXR110369.

Genes: NZ_CP016278_1_2143657_2142227, NZ_CP016278_1_2519788_2518409, NZ_CP016278_1_3089015_3087606